A KEGG organism pathway
Organism: Vibrio owensii (Prokaryotes > Bacteria > other Gammaproteobacteria > Vibrio) (part 6 of 9)
Derived from the reference map by orthology, which does not show that the pathway is active here.

[Further reactions]
* (3S)-3-Hydroxyadipyl-CoA <=> 3-Oxoadipyl-CoA. (3S)-3-Hydroxyadipyl-CoA + NAD+ <=> 3-Oxoadipyl-CoA + NADH + H+ (R06941, EC 1.1.1.35). Catalysed by 3-hydroxyacyl-CoA dehydrogenase / enoyl-CoA hydratase / 3-hydroxybutyryl-CoA epimerase: A9237_13040; 3-hydroxyacyl-CoA dehydrogenase / enoyl-CoA hydratase / 3-hydroxybutyryl-CoA epimerase / enoyl-CoA isomerase: A9237_08440.
* 3-Oxoadipyl-CoA <=> Succinyl-CoA. Succinyl-CoA + Acetyl-CoA <=> CoA + 3-Oxoadipyl-CoA (R00829, EC 2.3.1.16). Catalysed by acetyl-CoA acyltransferase: A9237_08435, A9237_13035.
* Coproporphyrin III <=> Fe-coproporphyrin III. Fe-coproporphyrin III + 2 H+ <=> Coproporphyrin III + Fe2+ (R11329, EC 4.99.1.9). Catalysed by protoporphyrin/coproporphyrin ferrochelatase: A9237_04180.
* Oxaloacetate <=> L-Aspartate. L-Aspartate + 2-Oxoglutarate <=> Oxaloacetate + L-Glutamate (R00355, EC 2.6.1.1). Catalysed by aspartate aminotransferase: A9237_21235.
* Pyruvate <=> L-Alanine. L-Alanine + 2-Oxoglutarate <=> Pyruvate + L-Glutamate (R00258, EC 2.6.1.2). Catalysed by alanine-synthesizing transaminase: A9237_03715.
* N-Acetyl-L-citrulline <=> L-Citrulline. N-Acetyl-L-citrulline + H2O <=> Acetate + L-Citrulline (R09107, EC 3.5.1.16). Catalysed by acetylornithine deacetylase: A9237_09910.
* Anthraniloyl-CoA <=> 2-Methylquinolin-4-ol. Anthraniloyl-CoA + 2 Malonyl-CoA <=> 2-Methylquinolin-4-ol + 3 CO2 + 3 CoA (R12049, EC 2.3.1.-). Catalysed by acyl carrier protein: A9237_13820.
* Indoleglycerol phosphate <=> Indole. Indoleglycerol phosphate <=> Indole + D-Glyceraldehyde 3-phosphate (R02340, EC 4.2.1.20). Catalysed by tryptophan synthase alpha chain: A9237_14465; tryptophan synthase beta chain: A9237_14470.
* Acetate <=> Acetyl-CoA. ATP + Acetate + CoA <=> AMP + Diphosphate + Acetyl-CoA (R00235, EC 6.2.1.1). Catalysed by acetyl-CoA synthetase: A9237_09295.
* 5,10-Methylenetetrahydrofolate <=> 5-Methyltetrahydrofolate. 5-Methyltetrahydrofolate + NAD+ <=> 5,10-Methylenetetrahydrofolate + NADH + H+ (R07168, EC 1.5.1.54). Catalysed by methylenetetrahydrofolate reductase (NADH): A9237_09895.
* L-Lysine <=> Cadaverine. L-Lysine <=> Cadaverine + CO2 (R00462, EC 4.1.1.18). Catalysed by lysine decarboxylase: A9237_09215.
* Thiamin monophosphate <=> Thiamine. Thiamin monophosphate + H2O <=> Thiamine + Orthophosphate (R02135, EC 3.1.3.1, 3.1.3.100). Catalysed by alkaline phosphatase: A9237_13270, A9237_19980; ribosome biogenesis GTPase / thiamine phosphate phosphatase: A9237_09550, A9237_25120.
* Starch <=> Maltodextrin. Starch + n H2O <=> (n+1) Maltodextrin (R11261, EC 3.2.1.68). Catalysed by isoamylase: A9237_25280.
* L-Threonine <=> 2-Oxobutanoate. L-Threonine <=> 2-Oxobutanoate + Ammonia (R00996, EC 4.3.1.19). Catalysed by threonine dehydratase: A9237_08215.
* (Gal)1 (GlcNAc)2 (S)1 <=> (Gal)1 (GlcNAc)1 (S)1. G13074 + H2O <=> G01391 + N-Acetyl-D-glucosamine (R07809, EC 3.2.1.52). Catalysed by hexosaminidase: A9237_04535, A9237_11480, A9237_23365.
* (Gal)1 (GlcNAc)2 (S)2 <=> (Gal)1 (GlcNAc)1 (S)1. G13073 + H2O <=> G01391 + N-Acetyl-D-glucosamine 6-sulfate (R07810, EC 3.2.1.52). Catalysed by hexosaminidase: A9237_04535, A9237_11480, A9237_23365.
* 7,8-Dihydroneopterin 3'-triphosphate <=> 6-Pyruvoyltetrahydropterin. 7,8-Dihydroneopterin 3'-triphosphate <=> 6-Pyruvoyltetrahydropterin + Triphosphate (R04286, EC 4.2.3.12). Catalysed by 6-pyruvoyltetrahydropterin/6-carboxytetrahydropterin synthase: A9237_14855.
* N-Acetyl-D-mannosamine 6-phosphate <=> N-Acetylneuraminate 9-phosphate. N-Acetylneuraminate 9-phosphate + Orthophosphate <=> N-Acetyl-D-mannosamine 6-phosphate + Phosphoenolpyruvate + H2O (R04435, EC 2.5.1.56). Catalysed by N-acetylneuraminate synthase: A9237_07155.
* Ammonia <=> L-Glutamine. ATP + L-Glutamate + Ammonia <=> ADP + Orthophosphate + L-Glutamine (R00253, EC 6.3.1.2). Catalysed by glutamine synthetase: A9237_07625.
* (2R)-3-Sulfolactate <=> 3-Sulfopyruvate. (2R)-3-Sulfolactate + NAD+ <=> 3-Sulfopyruvate + NADH + H+ (R07136, EC 1.1.1.37). Catalysed by malate dehydrogenase: A9237_06605.
* 3-Oxopropanoate <=> Acetyl-CoA. 3-Oxopropanoate + CoA + NAD+ <=> Acetyl-CoA + CO2 + NADH + H+ (R00705, EC 1.2.1.18, 1.2.1.27). Catalysed by malonate-semialdehyde dehydrogenase (acetylating) / methylmalonate-semialdehyde dehydrogenase: A9237_19665.
* 3-Oxopropanoate <=> Acetyl-CoA. 3-Oxopropanoate + CoA + NADP+ <=> Acetyl-CoA + CO2 + NADPH + H+ (R00706, EC 1.2.1.18). Catalysed by malonate-semialdehyde dehydrogenase (acetylating) / methylmalonate-semialdehyde dehydrogenase: A9237_19665.
* O-Phospho-L-homoserine <=> L-Threonine. O-Phospho-L-homoserine + H2O <=> L-Threonine + Orthophosphate (R01466, EC 4.2.3.1). Catalysed by threonine synthase: A9237_05910.
* Reduced FMN <=> FMN. Reduced FMN + NAD+ <=> FMN + NADH + H+ (R05705, EC 1.5.1.41). Catalysed by NAD(P)H-flavin reductase: A9237_08660.
* 5-Carboxymethyl-2-hydroxymuconate <=> 5-Carboxy-2-oxohept-3-enedioate (R04379, EC 5.3.3.10). Catalysed by 5-carboxymethyl-2-hydroxymuconate isomerase: A9237_07020.
* D-Galacturonate <=> D-Tagaturonate (R01983, EC 5.3.1.12). Catalysed by glucuronate isomerase: A9237_02570, A9237_25890.
* 1-Dephospho-KDO2-lipid A <=> 1-PEtN-KDO2-lipid A. Phosphatidylethanolamine + 1-Dephospho-KDO2-lipid A <=> Diacylglycerol + 1-PEtN-KDO2-lipid A (R12202, EC 2.7.8.43). Catalysed by lipid A ethanolaminephosphotransferase: A9237_18840.
* 4'-Dephosphorylated 1-PEtN-KDO-lipid A <=> H. pylori KDO-lipid A. 4'-Dephosphorylated 1-PEtN-KDO-lipid A + H2O <=> H. pylori KDO-lipid A + (R)-3-(Tetradecanoyloxy)hexadecanoic acid (R12204, EC 3.1.1.-). Catalysed by lipid A 3-O-deacylase: A9237_03360.
* L-Serine <=> Pyruvate. L-Serine <=> Pyruvate + Ammonia (R00220, EC 4.3.1.17, 4.3.1.19). Catalysed by L-serine dehydratase: A9237_14875, A9237_17365, A9237_25330; threonine dehydratase: A9237_08215.
* 8-Amino-7-(carboxyamino)nonanoate <=> Dethiobiotin. 8-Amino-7-(carboxyamino)nonanoate + ATP <=> Dethiobiotin + ADP + Orthophosphate (R12934, EC 6.3.3.3). Catalysed by dethiobiotin synthetase: A9237_02330.
* dTDP-glucose <=> dTDP-4-oxo-6-deoxy-D-glucose. dTDP-glucose <=> dTDP-4-oxo-6-deoxy-D-glucose + H2O (R06513, EC 4.2.1.46). Catalysed by dTDP-glucose 4,6-dehydratase: A9237_07015.
* Decaprenol phosphate + UDP-N-acetyl-D-glucosamine <=> GlcNAc-pyrophosphoryldecaprenol. UDP-N-acetyl-D-glucosamine + Decaprenol phosphate <=> UMP + GlcNAc-pyrophosphoryldecaprenol (R12075, EC 2.7.8.35). Catalysed by UDP-GlcNAc:undecaprenyl-phosphate/decaprenyl-phosphate GlcNAc-1-phosphate transferase: A9237_07100, A9237_07110.
* 1D-myo-Inositol 3-phosphate <=> myo-Inositol. 1D-myo-Inositol 3-phosphate + H2O <=> myo-Inositol + Orthophosphate (R01187, EC 3.1.3.25). Catalysed by myo-inositol-1(or 4)-monophosphatase: A9237_05400.
* 6-Phospho-D-gluconate <=> 2-Dehydro-3-deoxy-6-phospho-D-gluconate. 6-Phospho-D-gluconate <=> 2-Dehydro-3-deoxy-6-phospho-D-gluconate + H2O (R02036, EC 4.2.1.12). Catalysed by phosphogluconate dehydratase: A9237_07865.
* (S)-Malate <=> Pyruvate + CO2. (S)-Malate + NADP+ <=> Pyruvate + CO2 + NADPH + H+ (R00216, EC 1.1.1.40). Catalysed by malate dehydrogenase (oxaloacetate-decarboxylating)(NADP+): A9237_09875.
* sn-Glycerol 3-phosphate <=> 1-Acyl-sn-glycerol 3-phosphate. sn-Glycerol 3-phosphate + Acyl-CoA <=> 1-Acyl-sn-glycerol 3-phosphate + CoA (R00851, EC 2.3.1.15). Catalysed by glycerol-3-phosphate O-acyltransferase: A9237_08915.
* 1-Acyl-sn-glycerol 3-phosphate <=> Phosphatidate. Phosphatidate + CoA <=> 1-Acyl-sn-glycerol 3-phosphate + Acyl-CoA (R02241, EC 2.3.1.51). Catalysed by 1-acyl-sn-glycerol-3-phosphate acyltransferase: A9237_10465.
* (S)-1-Pyrroline-5-carboxylate <=> L-Proline. L-Proline + NAD+ <=> (S)-1-Pyrroline-5-carboxylate + NADH + H+ (R01248, EC 1.5.1.2). Catalysed by pyrroline-5-carboxylate reductase: A9237_10770.
* 1,6-Anhydro-N-acetyl-beta-muramate <=> N-Acetylmuramic acid 6-phosphate. ATP + 1,6-Anhydro-N-acetyl-beta-muramate + H2O <=> ADP + N-Acetylmuramic acid 6-phosphate (R12755, EC 2.7.1.170). Catalysed by anhydro-N-acetylmuramic acid kinase: A9237_05685.
* Prephenate <=> 3-(4-Hydroxyphenyl)pyruvate. Prephenate + NAD+ <=> 3-(4-Hydroxyphenyl)pyruvate + CO2 + NADH + H+ (R01728, EC 1.3.1.12). Catalysed by chorismate mutase / prephenate dehydrogenase: tyrA.
* Prephenate <=> L-Arogenate. Oxaloacetate + L-Arogenate <=> L-Aspartate + Prephenate (R01731, EC 2.6.1.57). Catalysed by aromatic-amino-acid transaminase: A9237_14795.
* alpha-D-Glucose 6-phosphate <=> D-Glucose 1-phosphate. D-Glucose 1-phosphate <=> alpha-D-Glucose 6-phosphate (R00959, EC 5.4.2.2). Catalysed by phosphoglucomutase: A9237_04100.
* L-Ornithine <=> D-Ornithine (R00672, EC 5.1.1.10). Catalysed by amino-acid racemase: A9237_22570.
* L-Arogenate <=> L-Phenylalanine. L-Arogenate <=> L-Phenylalanine + H2O + CO2 (R00691, EC 4.2.1.51, 4.2.1.91). Catalysed by cyclohexadienyl dehydratase: A9237_08235, A9237_17550; chorismate mutase / prephenate dehydratase: A9237_05635.
* N-Acetyl-D-glucosamine <=> N-Acetyl-D-glucosamine 6-phosphate. ATP + N-Acetyl-D-glucosamine <=> ADP + N-Acetyl-D-glucosamine 6-phosphate (R01201, EC 2.7.1.59). Catalysed by N-acetylglucosamine kinase: A9237_00560.
* L-Ornithine <=> Putrescine. L-Ornithine <=> Putrescine + CO2 (R00670, EC 4.1.1.17). Catalysed by ornithine decarboxylase: A9237_25230.
* Thiosulfate <=> Tetrathionate. 2 Thiosulfate + 2 Ferricytochrome c <=> Tetrathionate + 2 Ferrocytochrome c (R00029, EC 1.8.2.2). Catalysed by thiosulfate dehydrogenase: A9237_14045.
* Hexadecanoic acid <=> Palmitoyl-CoA. ATP + Hexadecanoic acid + CoA <=> AMP + Palmitoyl-CoA + Diphosphate (R01280, EC 6.2.1.3). Catalysed by long-chain-fatty-acid---CoA ligase: A9237_03125, A9237_03955, A9237_06480, A9237_11820.
* D-Ribose 5-phosphate <=> 5-Phospho-alpha-D-ribose 1-diphosphate. ATP + D-Ribose 5-phosphate <=> AMP + 5-Phospho-alpha-D-ribose 1-diphosphate (R01049, EC 2.7.6.1). Catalysed by ribose-phosphate pyrophosphokinase: A9237_04615.
* 2-Oxoadipate <=> Glutaryl-CoA. 2-Oxoadipate + CoA + NAD+ <=> Glutaryl-CoA + CO2 + NADH + H+ (R01933, EC 1.2.1.-). Catalysed by dihydrolipoyl dehydrogenase: A9237_09940, A9237_11340; 2-oxoglutarate dehydrogenase E2 component (dihydrolipoamide succinyltransferase): A9237_04050.
* Malonyl-[acyl-carrier protein] + Hexadecanoyl-[acp] <=> 3-Oxostearoyl-[acp]. Hexadecanoyl-[acp] + Malonyl-[acyl-carrier protein] <=> 3-Oxostearoyl-[acp] + Acyl-carrier protein + CO2 (R07762, EC 2.3.1.179, 2.3.1.41). Catalysed by 3-oxoacyl-[acyl-carrier-protein] synthase I: A9237_13100; 3-oxoacyl-[acyl-carrier-protein] synthase II: A9237_13825.
* 3-Oxostearoyl-[acp] <=> (3R)-3-Hydroxyoctadecanoyl-[acyl-carrier protein]. 3-Oxostearoyl-[acp] + NADPH + H+ <=> (3R)-3-Hydroxyoctadecanoyl-[acyl-carrier protein] + NADP+ (R07763, EC 1.1.1.100). Catalysed by 3-oxoacyl-[acyl-carrier protein] reductase: A9237_02600, fabG, A9237_23795.
* (3R)-3-Hydroxyoctadecanoyl-[acyl-carrier protein] <=> (2E)-Octadecenoyl-[acp]. (3R)-3-Hydroxyoctadecanoyl-[acyl-carrier protein] <=> (2E)-Octadecenoyl-[acp] + H2O (R07764, EC 2.3.1.-, 4.2.1.-). Catalysed by 3-hydroxyacyl-[acyl-carrier-protein] dehydratase: A9237_12505.
* Retinol <=> Retinal. Retinol + NAD+ <=> Retinal + NADH + H+ (R02124, EC 1.1.1.1). Catalysed by S-(hydroxymethyl)glutathione dehydrogenase / alcohol dehydrogenase: A9237_26680.
* CoA <=> Acyl-carrier protein. CoA + Apo-[acyl-carrier protein] <=> Adenosine 3',5'-bisphosphate + Acyl-carrier protein (R01625, EC 2.7.8.7). Catalysed by holo-[acyl-carrier protein] synthase: A9237_11000; enterobactin synthetase component D / holo-[acyl-carrier protein] synthase: A9237_03855.
* Acyl-carrier protein <=> Pantetheine 4'-phosphate. Acyl-carrier protein + H2O <=> Pantetheine 4'-phosphate + Apo-[acyl-carrier protein] (R01623, EC 3.1.4.14). Catalysed by acyl carrier protein phosphodiesterase: A9237_20765.
* Pantetheine 4'-phosphate <=> Dephospho-CoA. Dephospho-CoA + H2O <=> Pantetheine 4'-phosphate + AMP (R03036, EC 3.6.1.9). Catalysed by nucleoside triphosphate diphosphatase: A9237_11025.
* Butanoyl-CoA <=> Acetoacetyl-CoA. Butanoyl-CoA + Acetoacetate <=> Butanoic acid + Acetoacetyl-CoA (R01365, EC 2.8.3.9). Catalysed by acetate CoA/acetoacetate CoA-transferase alpha subunit: A9237_25200; acetate CoA/acetoacetate CoA-transferase beta subunit: A9237_25205.
* Acetoacetyl-CoA <=> Acetoacetate. ATP + Acetoacetate + CoA <=> AMP + Diphosphate + Acetoacetyl-CoA (R01357, EC 6.2.1.16). Catalysed by acetoacetyl-CoA synthetase: A9237_19455.
* Acetoacetyl-CoA <=> Acetoacetate. Acetoacetyl-CoA + Acetate <=> Acetoacetate + Acetyl-CoA (R01359, EC 2.8.3.8). Catalysed by acetate CoA/acetoacetate CoA-transferase alpha subunit: A9237_25200; acetate CoA/acetoacetate CoA-transferase beta subunit: A9237_25205.
* (S)-3-Hydroxybutanoyl-CoA <=> (R)-3-Hydroxybutanoyl-CoA (R03276, EC 5.1.2.3). Catalysed by 3-hydroxyacyl-CoA dehydrogenase / enoyl-CoA hydratase / 3-hydroxybutyryl-CoA epimerase: A9237_13040; 3-hydroxyacyl-CoA dehydrogenase / enoyl-CoA hydratase / 3-hydroxybutyryl-CoA epimerase / enoyl-CoA isomerase: A9237_08440.
* (R)-3-Hydroxybutanoyl-CoA <=> Poly-beta-hydroxybutyrate. n (R)-3-Hydroxybutanoyl-CoA <=> Poly-beta-hydroxybutyrate + n CoA (R04254, EC 2.3.1.304). Catalysed by poly[(R)-3-hydroxyalkanoate] polymerase subunit PhaC: A9237_19185.
* Crotonoyl-CoA <=> Butanoyl-CoA. Butanoyl-CoA + NAD+ <=> Crotonoyl-CoA + NADH + H+ (R01171, EC 1.3.1.44). Catalysed by enoyl-[acyl-carrier protein] reductase / trans-2-enoyl-CoA reductase (NAD+): A9237_01795, A9237_20930.
* Propanoyl-CoA <=> Propanoyl phosphate. Propanoyl-CoA + Orthophosphate <=> Propanoyl phosphate + CoA (R00921, EC 2.3.1.8). Catalysed by phosphate acetyltransferase: A9237_13655.
* Propanoyl-CoA <=> 2-Methylacetoacetyl-CoA. Propanoyl-CoA + Acetyl-CoA <=> CoA + 2-Methylacetoacetyl-CoA (R00927, EC 2.3.1.16). Catalysed by acetyl-CoA acyltransferase: A9237_08435, A9237_13035.
* Propanoyl-CoA <=> Enzyme N6-(S-propyldihydrolipoyl)lysine. Propanoyl-CoA + Enzyme N6-(dihydrolipoyl)lysine <=> CoA + Enzyme N6-(S-propyldihydrolipoyl)lysine (R10998, EC 2.3.1.168). Catalysed by 2-oxoisovalerate dehydrogenase E2 component (dihydrolipoyl transacylase): A9237_19900.
* Fumarate <=> L-Aspartate. L-Aspartate <=> Fumarate + Ammonia (R00490, EC 4.3.1.1). Catalysed by aspartate ammonia-lyase: A9237_09365.
* L-Glutamate <=> L-Glutamine. L-Glutamine + H2O <=> L-Glutamate + Ammonia (R00256, EC 3.5.1.2, 6.3.5.5). Catalysed by glutaminase: A9237_10740; carbamoyl-phosphate synthase large subunit: carB; carbamoyl-phosphate synthase small subunit: A9237_06040.
* L-Glutamate <=> D-Glutamate (R00260, EC 5.1.1.3). Catalysed by glutamate racemase: A9237_08970.
* 2-Oxoglutarate <=> L-Glutamate. 2 L-Glutamate + NADP+ <=> L-Glutamine + 2-Oxoglutarate + NADPH + H+ (R00114, EC 1.4.1.13). Catalysed by glutamate synthase (NADPH) large chain: A9237_05965, A9237_05975; glutamate synthase (NADPH) small chain: A9237_01955, gltD, A9237_05980.
* L-Glutamate <=> (S)-1-Pyrroline-5-carboxylate. (S)-1-Pyrroline-5-carboxylate + NAD+ + 2 H2O <=> L-Glutamate + NADH + H+ (R00707, EC 1.2.1.88). Catalysed by RHH-type transcriptional regulator, proline utilization regulon repressor / proline dehydrogenase / delta 1-pyrroline-5-carboxylate dehydrogenase: A9237_25985.
* 2-Oxoglutarate <=> L-Glutamate. L-Glutamate + NAD+ + H2O <=> 2-Oxoglutarate + Ammonia + NADH + H+ (R00243, EC 1.4.1.2). Catalysed by glutamate dehydrogenase: A9237_00140.
* Glyoxylate <=> 2-Hydroxy-3-oxopropanoate. 2 Glyoxylate <=> 2-Hydroxy-3-oxopropanoate + CO2 (R00013, EC 4.1.1.47). Catalysed by tartronate-semialdehyde synthase: A9237_12075.
* (4R)-4-Hydroxy-2-oxoglutarate <=> L-erythro-4-Hydroxyglutamate. L-erythro-4-Hydroxyglutamate + 2-Oxoglutarate <=> (4R)-4-Hydroxy-2-oxoglutarate + L-Glutamate (R05052, EC 2.6.1.1). Catalysed by aspartate aminotransferase: A9237_21235.
* L-erythro-4-Hydroxyglutamate <=> L-1-Pyrroline-3-hydroxy-5-carboxylate. L-1-Pyrroline-3-hydroxy-5-carboxylate + NAD+ + 2 H2O <=> L-erythro-4-Hydroxyglutamate + NADH + H+ (R04444, EC 1.2.1.88). Catalysed by RHH-type transcriptional regulator, proline utilization regulon repressor / proline dehydrogenase / delta 1-pyrroline-5-carboxylate dehydrogenase: A9237_25985.
* L-erythro-4-Hydroxyglutamate <=> L-1-Pyrroline-3-hydroxy-5-carboxylate. L-1-Pyrroline-3-hydroxy-5-carboxylate + NADP+ + 2 H2O <=> L-erythro-4-Hydroxyglutamate + NADPH + H+ (R04445, EC 1.2.1.88). Catalysed by RHH-type transcriptional regulator, proline utilization regulon repressor / proline dehydrogenase / delta 1-pyrroline-5-carboxylate dehydrogenase: A9237_25985.
* L-erythro-4-Hydroxyglutamate <=> L-4-Hydroxyglutamate semialdehyde. L-erythro-4-Hydroxyglutamate + NADH + H+ <=> L-4-Hydroxyglutamate semialdehyde + NAD+ + H2O (R05051, EC 1.2.1.88). Catalysed by RHH-type transcriptional regulator, proline utilization regulon repressor / proline dehydrogenase / delta 1-pyrroline-5-carboxylate dehydrogenase: A9237_25985.
* L-Serine + Glyoxylate <=> Glycine + Hydroxypyruvate. L-Serine + Pyruvate <=> Hydroxypyruvate + L-Alanine (R00585, EC 2.6.1.51). Catalysed by alanine-glyoxylate transaminase / serine-glyoxylate transaminase / serine-pyruvate transaminase: A9237_10185.
* Pyridoxine <=> Pyridoxine phosphate. ATP + Pyridoxine <=> ADP + Pyridoxine phosphate (R01909, EC 2.7.1.35). Catalysed by pyridoxine kinase: A9237_22755, A9237_25215.
* Pyridoxine <=> Pyridoxine phosphate. Pyridoxine + Orthophosphate <=> Pyridoxine phosphate + H2O (R01911, EC 3.1.3.74). Catalysed by sugar-phosphatase / pyridoxal phosphatase: A9237_08780.
* Hydroxypyruvate <=> 2-Hydroxy-3-oxopropanoate (R01394, EC 5.3.1.22). Catalysed by hydroxypyruvate isomerase: A9237_12080.
* Glycine <=> L-2-Amino-3-oxobutanoic acid. Acetyl-CoA + Glycine <=> CoA + L-2-Amino-3-oxobutanoic acid (R00371, EC 2.3.1.29). Catalysed by glycine C-acetyltransferase: A9237_17840.
* Glycine <=> L-Threonine. L-Threonine <=> Glycine + Acetaldehyde (R00751, EC 4.1.2.48). Catalysed by threonine aldolase: A9237_21595.
* L-Threonine <=> L-2-Amino-3-oxobutanoic acid. L-Threonine + NAD+ <=> L-2-Amino-3-oxobutanoic acid + NADH + H+ (R01465, EC 1.1.1.103). Catalysed by threonine 3-dehydrogenase: A9237_17845.
* Ammonia <=> Hydroxylamine. Ammonia + NAD+ + H2O <=> Hydroxylamine + NADH + H+ (R00143, EC 1.7.99.1). Catalysed by hydroxylamine reductase: A9237_01995.
* L-Aspartate <=> N-Acetyl-L-aspartate. N-Acetyl-L-aspartate + H2O <=> Acetate + L-Aspartate (R00488, EC 3.5.1.15). Catalysed by aspartoacylase: A9237_24780.
* Pyruvate <=> (S)-Lactate. (S)-Lactate + 2 Ferricytochrome c <=> Pyruvate + 2 Ferrocytochrome c + 2 H+ (R00196, EC 1.1.2.3). Catalysed by L-lactate dehydrogenase (cytochrome): lldD (A9237_17875).
* Acetate <=> Acetyl adenylate. ATP + Acetate <=> Diphosphate + Acetyl adenylate (R00316, EC 6.2.1.1). Catalysed by acetyl-CoA synthetase: A9237_09295.
* Acetyl adenylate <=> Acetyl-CoA. Acetyl adenylate + CoA <=> AMP + Acetyl-CoA (R00236, EC 6.2.1.1). Catalysed by acetyl-CoA synthetase: A9237_09295.
* Acetaldehyde <=> Acetate. Acetaldehyde + NADP+ + H2O <=> Acetate + NADPH + H+ (R00711, EC 1.2.1.-). Catalysed by aldehyde dehydrogenase: A9237_16270.
* Acetaldehyde <=> Phosphonoacetaldehyde. Phosphonoacetaldehyde + H2O <=> Acetaldehyde + Orthophosphate (R00747, EC 3.11.1.1). Catalysed by phosphonoacetaldehyde hydrolase: A9237_17260.
* Acetyl phosphate <=> Acetate. Acetyl phosphate + H2O <=> Acetate + Orthophosphate (R00317, EC 3.6.1.7). Catalysed by acylphosphatase: A9237_00020.
* Pyruvate <=> Acetyl-CoA. Pyruvate + CoA + NAD+ <=> Acetyl-CoA + CO2 + NADH + H+ (R00209, EC 1.2.1.104). Catalysed by pyruvate dehydrogenase E1 component: A9237_11330; dihydrolipoyl dehydrogenase: A9237_09940, A9237_11340; pyruvate dehydrogenase E2 component (dihydrolipoyllysine-residue acetyltransferase): aceF (A9237_11335).
* Pyruvate <=> Acetyl-CoA. Acetyl-CoA + Formate <=> CoA + Pyruvate (R00212, EC 2.3.1.54). Catalysed by formate C-acetyltransferase: A9237_03355, A9237_13560.
* Pyruvate <=> (S)-Lactate. (S)-Lactate + NAD+ <=> Pyruvate + NADH + H+ (R00703, EC 1.1.1.27). Catalysed by L-lactate dehydrogenase: A9237_16770.
* Pyruvate <=> (R)-Lactate. (R)-Lactate + NAD+ <=> Pyruvate + NADH + H+ (R00704, EC 1.1.1.28). Catalysed by D-lactate dehydrogenase (quinone): A9237_21560; D-lactate dehydrogenase: A9237_16755.
* Pyruvate <=> L-Cysteine. L-Cysteine + H2O <=> Hydrogen sulfide + Pyruvate + Ammonia (R00782, EC 4.4.1.13, 4.4.1.28). Catalysed by cysteine-S-conjugate beta-lyase: A9237_02030; cysteine-S-conjugate beta-lyase: A9237_16210, A9237_24435, A9237_25855; L-cysteine desulfidase: A9237_03595.
* L-Cystine <=> Thiocysteine. L-Cystine + H2O <=> Pyruvate + Ammonia + Thiocysteine (R02408, EC 4.4.1.13). Catalysed by cysteine-S-conjugate beta-lyase: A9237_02030; cysteine-S-conjugate beta-lyase: A9237_16210, A9237_24435, A9237_25855.
* L-Cysteate <=> 3-Sulfopyruvate. L-Cysteate + 2-Oxoglutarate <=> 3-Sulfopyruvate + L-Glutamate (R02433, EC 2.6.1.1). Catalysed by aspartate aminotransferase: A9237_21235.
* D-Alanine <=> D-Alanyl-D-alanine. ATP + 2 D-Alanine <=> ADP + Orthophosphate + D-Alanyl-D-alanine (R01150, EC 6.3.2.4). Catalysed by D-alanine-D-alanine ligase: A9237_21000.
* Pyruvate <=> Mercaptopyruvate. Mercaptopyruvate + Thioredoxin <=> Hydrogen sulfide + Pyruvate + Thioredoxin disulfide (R03105, EC 2.8.1.2). Catalysed by thiosulfate/3-mercaptopyruvate sulfurtransferase: A9237_01950, A9237_22980.
* L-Cysteine <=> D-Cysteine (R00903, EC 5.1.1.10). Catalysed by amino-acid racemase: A9237_22570.
* 3-Sulfinylpyruvate <=> 3-Sulfino-L-alanine. 3-Sulfino-L-alanine + 2-Oxoglutarate <=> 3-Sulfinylpyruvate + L-Glutamate (R02619, EC 2.6.1.1). Catalysed by aspartate aminotransferase: A9237_21235.
* 3-Sulfino-L-alanine <=> Sulfur dioxide. 3-Sulfino-L-alanine <=> L-Alanine + Sulfur dioxide (R00863, EC 4.1.1.12). Catalysed by aspartate 4-decarboxylase: A9237_22760.
* L-Cysteine + [Enzyme]-cysteine <=> [Enzyme]-S-sulfanylcysteine. [Enzyme]-cysteine + L-Cysteine <=> [Enzyme]-S-sulfanylcysteine + L-Alanine (R07460, EC 2.8.1.7). Catalysed by cysteine desulfurase: A9237_05385.
* 3-Sulfino-L-alanine <=> Hypotaurine. 3-Sulfino-L-alanine <=> Hypotaurine + CO2 (R02466, EC 4.1.1.15). Catalysed by glutamate decarboxylase: A9237_13245.
* Taurine <=> L-Cysteate. L-Cysteate <=> Taurine + CO2 (R01682, EC 4.1.1.15). Catalysed by glutamate decarboxylase: A9237_13245.
* Pyruvate <=> (R)-Lactate. (R)-Lactate + Quinone <=> Pyruvate + Hydroquinone (R11591, EC 1.1.5.12). Catalysed by D-lactate dehydrogenase (quinone): A9237_21560.
* Mercaptopyruvate <=> L-Cysteine. L-Cysteine + 2-Oxoglutarate <=> Mercaptopyruvate + Glutamate (R00896, EC 2.6.1.1). Catalysed by aspartate aminotransferase: A9237_21235.
* Methylglyoxal <=> Hydroxyacetone. Methylglyoxal + NADPH + H+ <=> Hydroxyacetone + NADP+ (R02528, EC 1.1.1.-). Catalysed by NADP-dependent alcohol dehydrogenase: A9237_20705.
* Phosphoenolpyruvate <=> Pyruvate. Nucleoside triphosphate + Pyruvate <=> NDP + Phosphoenolpyruvate (R02320, EC 2.7.1.40). Catalysed by pyruvate kinase: A9237_06455, A9237_13880.
* Oxaloacetate <=> L-Aspartate. L-Aspartate + H2O + Oxygen <=> Oxaloacetate + Ammonia + Hydrogen peroxide (R00357, EC 1.4.3.16). Catalysed by L-aspartate oxidase: A9237_10945.
* Oxaloacetate <=> Pyruvate. Oxaloacetate + 2 Sodium cation <=> Pyruvate + CO2 + 2 Sodium cation (R12212, EC 7.2.4.2). Catalysed by oxaloacetate decarboxylase (Na+ extruding) subunit alpha: A9237_11200; oxaloacetate decarboxylase (Na+ extruding) subunit gamma: A9237_11195; carboxybiotin decarboxylase: A9237_11205.
* Glyoxylate <=> Glycolate. Glycolate + NAD+ <=> Glyoxylate + NADH + H+ (R00717, EC 1.1.1.29). Catalysed by glycerate dehydrogenase: A9237_10360.
* 2-Oxoglutarate <=> Succinyl-CoA. 2-Oxoglutarate + CoA + NAD+ <=> Succinyl-CoA + CO2 + NADH + H+ (R08549, EC 1.2.1.105). Catalysed by 2-oxoglutarate dehydrogenase E1 component: A9237_04055; dihydrolipoyl dehydrogenase: A9237_09940, A9237_11340; 2-oxoglutarate dehydrogenase E2 component (dihydrolipoamide succinyltransferase): A9237_04050.
* D-Glutamate <=> D-Glutamine. D-Glutamine + H2O <=> D-Glutamate + Ammonia (R01579, EC 3.5.1.2). Catalysed by glutaminase: A9237_10740.
* L-Glutamine <=> D-Glutamine (R00579, EC 5.1.1.10). Catalysed by amino-acid racemase: A9237_22570.
* Long-chain acyl-[acyl-carrier protein] <=> 5'-Methylthioadenosine. Acyl-[acyl-carrier protein] + S-Adenosyl-L-methionine <=> Acyl-carrier protein + 5'-Methylthioadenosine + N-Acyl-L-homoserine lactone (R08940, EC 2.3.1.184). Catalysed by acyl homoserine lactone synthase: A9237_14455.
* 2-Methylprop-2-enoyl-CoA <=> (S)-3-Hydroxyisobutyryl-CoA. 2-Methylprop-2-enoyl-CoA + H2O <=> (S)-3-Hydroxyisobutyryl-CoA (R04224, EC 4.2.1.17). Catalysed by 3-hydroxyacyl-CoA dehydrogenase / enoyl-CoA hydratase / 3-hydroxybutyryl-CoA epimerase: A9237_13040; 3-hydroxyacyl-CoA dehydrogenase / enoyl-CoA hydratase / 3-hydroxybutyryl-CoA epimerase / enoyl-CoA isomerase: A9237_08440.
* (S)-3-Hydroxyisobutyrate <=> (S)-Methylmalonate semialdehyde. (S)-3-Hydroxyisobutyrate + NAD+ <=> (S)-Methylmalonate semialdehyde + NADH + H+ (R05066, EC 1.1.1.31). Catalysed by 3-hydroxyisobutyrate dehydrogenase: A9237_19685.
* (S)-Methylmalonate semialdehyde <=> Propanoyl-CoA. (S)-Methylmalonate semialdehyde + CoA + NAD+ <=> Propanoyl-CoA + CO2 + NADH + H+ (R00935, EC 1.2.1.27). Catalysed by malonate-semialdehyde dehydrogenase (acetylating) / methylmalonate-semialdehyde dehydrogenase: A9237_19665.
* 2-Methylpropanoyl-CoA <=> [Dihydrolipoyllysine-residue (2-methylpropanoyl)transferase] S-(2-methylpropanoyl)dihydrolipoyllysine. 2-Methylpropanoyl-CoA + Enzyme N6-(dihydrolipoyl)lysine <=> CoA + [Dihydrolipoyllysine-residue (2-methylpropanoyl)transferase] S-(2-methylpropanoyl)dihydrolipoyllysine (R02662, EC 2.3.1.168). Catalysed by 2-oxoisovalerate dehydrogenase E2 component (dihydrolipoyl transacylase): A9237_19900.
* (9Z,12Z,15Z)-Octadecatrienoic acid <=> Phosphatidylcholine. Phosphatidylcholine + H2O <=> 1-Acyl-sn-glycero-3-phosphocholine + (9Z,12Z,15Z)-Octadecatrienoic acid (R07859, EC 3.1.1.4). Catalysed by phospholipase A1/A2: A9237_01610.
* (9Z,12Z,15Z)-Octadecatrienoic acid <=> Phosphatidylcholine. Phosphatidylcholine + H2O <=> 2-Acyl-sn-glycero-3-phosphocholine + (9Z,12Z,15Z)-Octadecatrienoic acid (R07860, EC 3.1.1.32). Catalysed by phospholipase A1/A2: A9237_01610.
* D-Phenylalanine <=> Phenylpyruvate. D-Phenylalanine + H2O + Quinone <=> Phenylpyruvate + Ammonia + Hydroquinone (R01374, EC 1.4.5.1). Catalysed by D-amino-acid dehydrogenase: A9237_05255.
* Phenylpyruvate <=> 2-Hydroxyphenylacetate. Phenylpyruvate + Oxygen <=> 2-Hydroxyphenylacetate + CO2 (R01372, EC 1.13.11.27). Catalysed by 4-hydroxyphenylpyruvate dioxygenase: A9237_01005.
* L-Phenylalanine <=> N-Acetyl-L-phenylalanine. Acetyl-CoA + L-Phenylalanine <=> CoA + N-Acetyl-L-phenylalanine (R00693, EC 2.3.1.53). Catalysed by L-phenylalanine/L-methionine N-acetyltransferase: A9237_17935.
* L-Phenylalanine <=> 2-Phenylacetamide. L-Phenylalanine + Oxygen <=> 2-Phenylacetamide + CO2 (R00698, EC 1.11.1.21). Catalysed by catalase-peroxidase: A9237_02580.
* L-Phenylalanine <=> L-Tyrosine. Tetrahydrobiopterin + L-Phenylalanine + Oxygen <=> Dihydrobiopterin + L-Tyrosine + H2O (R01795, EC 1.14.16.1). Catalysed by phenylalanine-4-hydroxylase: A9237_19465.
* Mandelonitrile <=> Prunasin. Prunasin + H2O <=> Mandelonitrile + D-Glucose (R02558, EC 3.2.1.21). Catalysed by beta-glucosidase: A9237_21570, A9237_25910; beta-glucosidase: A9237_26610.
* Prunasin <=> Amygdalin. Prunasin + D-Glucose <=> Amygdalin + H2O (R02985, EC 3.2.1.21). Catalysed by beta-glucosidase: A9237_21570, A9237_25910; beta-glucosidase: A9237_26610.
* Quercetin <=> Isoquercitrin. Isoquercitrin + H2O <=> Quercetin + beta-D-Glucose (R13065, EC 3.2.1.21). Catalysed by beta-glucosidase: A9237_21570, A9237_25910; beta-glucosidase: A9237_26610.
* 4-Coumaryl alcohol <=> p-Hydroxyphenyl lignin (R04007, EC 1.11.1.21). Catalysed by catalase-peroxidase: A9237_02580.
* Coniferyl alcohol <=> Guaiacyl lignin (R02596, EC 1.11.1.21). Catalysed by catalase-peroxidase: A9237_02580.
* Sinapyl alcohol <=> Syringyl lignin (R03919, EC 1.11.1.21). Catalysed by catalase-peroxidase: A9237_02580.
* Itaconate <=> Itaconyl-CoA. ATP + Itaconate + CoA <=> ADP + Orthophosphate + Itaconyl-CoA (R02404, EC 6.2.1.5). Catalysed by succinyl-CoA synthetase alpha subunit: A9237_04040; succinyl-CoA synthetase beta subunit: A9237_04045.

Name of this pathway: Metabolic pathways - Vibrio owensii
KEGG pathway vow01100
